Lysine biosynthesis in Streptococcus equi subsp. zooepidemicus (strain ATCC 35246 / C74-63)
Subsystem of Path2Models BMID000000142687, a genome-scale metabolic model of Streptococcus equi subsp. zooepidemicus (strain ATCC 35246 / C74-63). It holds 7 reactions and 6 genes.
The model assigns no subsystems; reactions are grouped by the KEGG pathway of their KEGG reaction, so a group may be only a fragment of its pathway. Arrows are two-way because the pipeline did not curate directions.

1. ATP:L-aspartate 4-phosphotransferase (MNXR861_i), EC 2.7.2.4
   ATP + L-aspartate(1-) ⇌ 4-phosphonato-L-aspartic acid(2-) + ADP  (intracellular)
   Genes: SeseC_02334
   KEGG R00480

2. L-Aspartate-4-semialdehyde:NADP+ oxidoreductase (phosphorylating) (MNXR832_i), EC 1.2.1.11
   H(+) + 4-phosphonato-L-aspartic acid(2-) + NADPH ⇌ L-aspartate 4-semialdehyde + NADP(+) + phosphate  (intracellular)
   Genes: SeseC_01244
   KEGG R02291

3. L-Homoserine:NAD+ oxidoreductase (MNXR3044_i), EC 1.1.1.3
   H(+) + NADH(2-) + L-aspartate 4-semialdehyde ⇌ L-homoserine zwitterion + NAD(+)  (intracellular)
   Genes: SeseC_01400
   KEGG R01773

4. L-homoserine:NADP+ oxidoreductase (MNXR3045_i), EC 1.1.1.3
   H(+) + L-aspartate 4-semialdehyde + NADPH ⇌ L-homoserine zwitterion + NADP(+)  (intracellular)
   Genes: SeseC_01400
   KEGG R01775

5. UDP-N-acetylmuramoyl-L-alanyl-D-glutamyl-meso-2,6-diaminoheptanedioate:D-alanyl-D-alanine ligase(ADP-forming) (MNXR5251_i), EC 6.3.2.10, 6.3.2.15
   H(+) + UDP-N-acetylmuramoyl-L-alanyl-D-glutamyl-6-carboxy-L-lysyl-D-alanyl-D-alanine + ADP + phosphate ⇌ UDP-N-acetylmuramoyl-L-alanyl-D-gamma-glutamyl-meso-2,6-diaminoheptanedioate(4-) + ATP + D-alanyl-D-alanine  (intracellular)
   Genes: SeseC_00776
   KEGG R04617

6. UDP-N-acetylmuramoyl-L-alanyl-D-glutamate:(L)-meso-2,6-diaminoheptanedioate gamma-ligase (ADP-forming) (MNXR5186_i), EC 6.3.2.13
   H(+) + UDP-N-acetylmuramoyl-L-alanyl-D-gamma-glutamyl-meso-2,6-diaminoheptanedioate(4-) + ADP + phosphate ⇌ ATP + meso-2,6-diaminopimelic acid dizwitterion + UDP-N-acetylmuramoyl-L-alanyl-D-glutamate(4-)  (intracellular)
   Genes: SeseC_01572
   KEGG R02788

7. N-Succinyl-LL-2,6-diaminoheptanedioate amidohydrolase (MNXR4792_i), EC 3.5.1.18
   succinate(2-) + (2S,6S)-2,6-diaminopimelic acid dizwitterion ⇌ N-(3-carboxylatopropionyl)-LL-2,6-diaminopimelate(2-) + H2O  (intracellular)
   Genes: SeseC_02235
   KEGG R02734